CLasA4_BM7 (cristalzucsd/Liberibacter), a genome-scale metabolic model of an organism or community that the file does not name: subsystems with one or two reactions

1. 3-HYDROXYBUTYRATE-DEHYDROGENASE-RXN, EC 1.1.1.30
   NAD+ + (R)-3-Hydroxybutanoate <-> H+ + NADH + Acetoacetate  (cytosol)
   Genes: VBICanLib130745_0718
2. Hydroxymethylglutaryl-CoA lyase, EC 4.1.3.4
   Hydroxymethylglutaryl CoA -> Acetyl-CoA + Acetoacetate  (cytosol)
   Genes: VBICanLib130745_0081
Subsystem: Synthesis and degradation of Ketones Bodies

1. Benzoate transport in via proton symport (periplasm)
   H+ [periplasm] + Benzoate [periplasm] <-> H+ [cytosol] + Benzoate [cytosol]
   Genes: VBICanLib130745_0297
2. MUCCY kt, EC 5.5.1.2
   H+ + Cis,cis-Butadiene-1,2,4-tricarboxylate -> 4-Carboxymuconolactone  (cytosol)
   Genes: VBICanLib130745_0916
Subsystem: B-Ketoadipate pathway

1. BiomassKT TEMP
   0.00013 NADP+ + 0.0004 NADPH + 45.7318 ATP + 6e-06 CoA + 45.5608 H2O + 0.00215 NAD+ + 5e-05 NADH + 3e-06 Succinyl-CoA + 5e-05 Acetyl-CoA + 0.001 AMP + 0.25 L-Glutamate + 0.203 GTP + 1e-05 FAD + 0.25 L-Glutamine + 0.229 L-Aspartate + 0.035 Putrescine + 0.488 L-Alanine + 0.281 L-Arginine + 0.229 L-Asparagine + 0.146 L-Methionine + 0.582 Glycine + 0.0005 Siroheme + 0.131 L-Tyrosine + 0.0005 Phosphatidylglycerol (dihexadecanoyl, n-C16:0) + 0.054 L-Tryptophan + 0.326 L-Lysine + 0.05 5-Methyltetrahydrofolate + 0.0005 Cyclopropane phosphatidylethanolamine (dioctadec-11,12-cyclo-anoyl, n-C18:0 cyclo) + 0.0005 Phosphatidylglycerol (dioctadecanoyl, n-C18:0) + 0.0005 Cyclopropane phosphatidylglycerol (dihexadec-9,10-cyclo-anoyl, n-C16:0 cyclo) + 0.0005 Phosphatidylethanolamine (dioctadec-11-enoyl, n-C18:1) + 0.0005 Phosphatidylethanolamine (didodecanoyl, n-C12:0) + 0.126 CTP + 0.087 L-Cysteine + 0.276 L-Isoleucine + 0.0005 Phosphatidylglycerol (didodecanoyl, n-C12:0) + 0.0005 Phosphatidylethanolamine (dihexadecanoyl, n-C16:0) + 0.0254 DCTP + 0.402 L-Valine + 0.136 UTP + 0.176 L-Phenylalanine + 0.428 L-Leucine + 0.0005 Cyclopropane phosphatidylglycerol (dioctadec-11,12-cyclo-anoyl, n-C18:0 cyclo) + 0.0247 DTTP + 0.0247 DATP + 0.21 L-Proline + 0.0005 Phosphatidylethanolamine (dihexadec-9enoyl, n-C16:1) + 0.09 L-Histidine + 0.0005 Cyclopropane phosphatidylethanolamine (dihexadec-9,10-cyclo-anoyl, n-C16:0 cyclo) + 0.241 L-Threonine + 0.205 L-Serine + 0.0005 Heme O + 0.003 UDPglucose + 0.0254 DGTP + 0.0005 Phosphatidylethanolamine (dioctadecanoyl, n-C18:0) -> 45.5603 H+ + 45.5608 ADP + 0.7302 Diphosphate + 45.5628 Phosphate  (cytosol)
Subsystem: Biomass and maintenance functions

1. FALDDH
   O2 + 2 Ferrocytochrome c + 2 Formaldehyde -> 4 H+ + 2 Formate + 2 Cytochrome c  (cytosol)
2. Formate dehydrogenase, EC 1.2.1.2
   NAD+ + Formate -> CO2 + NADH  (cytosol)
   Genes: VBICanLib130745_0787 and VBICanLib130745_0786 and VBICanLib130745_0785
Subsystem: Methane Metabolism

1. Glutamine phosphoribosyldiphosphate amidotransferase, EC 2.4.2.14
   H2O + L-Glutamine + 5-Phospho-alpha-D-ribose 1-diphosphate -> Diphosphate + L-Glutamate + 5-Phospho-beta-D-ribosylamine  (cytosol)
   Genes: VBICanLib130745_0238
Subsystem: Purine metabolism

1. Glycine cleavage system, cytosol, EC 1.4.4.2, 1.8.1.4, 2.1.2.10
   CO2 + NADH + Ammonium + 5,10-Methylenetetrahydrofolate -> NAD+ + 5,6,7,8-Tetrahydrofolate + Glycine  (cytosol)
   Genes: (VBICanLib130745_0569) or (VBICanLib130745_1002) or (VBICanLib130745_1004) or (VBICanLib130745_0569) or (VBICanLib130745_1002) or (VBICanLib130745_1004)
2. Carboxylic acid dissociation
   CO2 + H2O <-> Carbonic acid  (cytosol)
   Genes: VBICanLib130745_0582
Subsystem: Nitrogen Metabolism

1. Glutathione peridoxase, EC 1.11.1.9
   Hydrogen peroxide + 2 Reduced glutathione <-> 2 H2O + Oxidized glutathione  (cytosol)
Subsystem: Glutathione Metabolism

1. 3-hydroxyadipyl-CoA dehydrogenase
   (3S)-3-Hydroxyadipyl-CoA -> 3-Oxoadipyl-CoA + Hydrogen  (cytosol)
Subsystem: Phenylacetyl-CoA pathway

1. Homogentisateoxygen 1 2 oxidoreductase  decyclizing, EC 1.13.11.5
   O2 + Homogentisate -> H+ + 4 Maleylacetoacetate  (cytosol)
2. Tyrosine transaminase, EC 2.6.1.1, 2.6.1.5, 2.6.1.57
   2-Oxoglutarate + L-Tyrosine <-> 3-(4-Hydroxyphenyl)pyruvate + L-Glutamate  (cytosol)
Subsystem: Homogentisate Pathway

1. 2-methylcitrate synthase, EC 2.3.3.5
   H2O + Propanoyl-CoA + Oxaloacetate -> H+ + CoA + 2-Methylcitrate  (cytosol)
   Genes: VBICanLib130745_0262
2. 2-methylisocitrate dehydratase, EC 4.2.1.99
   H2O + Cis-2-Methylaconitate <-> Methylisocitrate  (cytosol)
   Genes: VBICanLib130745_0366
Subsystem: Propanoate Metabolism

1. UDP-N-acetylmuramoyl-L-alanine synthetase, EC 6.3.2.8
   ATP + L-Alanine + UDP-N-acetylmuramate -> H+ + ADP + Phosphate + UDP-N-acetylmuramoyl-L-alanine  (cytosol)
   Genes: VBICanLib130745_1047
Subsystem: Glutamate metabolism

1. Arabinose-5-phosphate isomerase, EC 5.3.1.13
   D-Ribulose 5-phosphate <-> D-Arabinose 5-phosphate  (cytosol)
   Genes: VBICanLib130745_1047
2. Mannose-6-phosphate isomerase, EC 5.3.1.8
   D-Mannose 6-phosphate <-> D-Fructose 6-phosphate  (cytosol)
   Genes: VBICanLib130745_0077
Subsystem: Alternate Carbon Metabolism

1. Glutaredoxin reductase, EC 1.8.4.2
   2 Reduced glutathione + Glutaredoxin (oxidized) -> Oxidized glutathione + Glutaredoxin (reduced)  (cytosol)
   Genes: VBICanLib130745_0910
2. Superoxide dismutase, EC 1.15.1.1
   2 H+ + 2 Superoxide anion -> O2 + Hydrogen peroxide  (cytosol)
   Genes: VBICanLib130745_0917
Subsystem: Unassigned

1. Beta-ketoacyl-ACP synthase (2), EC 2.3.1.180
   H+ + Malonyl-[acyl-carrier protein] + Acetyl-CoA -> CO2 + CoA + Acetoacetyl-ACP  (cytosol)
   Genes: VBICanLib130745_0720
Subsystem: Membrane Lipid Metabolism

1. Malic enzyme (NADP), EC 1.1.1.40
   NADP+ + L-Malate -> NADPH + CO2 + Pyruvate  (cytosol)
   Genes: VBICanLib130745_0297
2. Phosphoenolpyruvate carboxykinase, EC 4.1.1.49
   ATP + Oxaloacetate -> ADP + CO2 + Phosphoenolpyruvate  (cytosol)
   Genes: VBICanLib130745_0412
Subsystem: Anaplerotic Reactions

1. Tetrahydrofolate aminomethyltransferase, EC 2.1.2.10
   H2O + 5,10-Methenyltetrahydrofolate -> H+ + 5-Formyltetrahydrofolate  (cytosol)
   Genes: VBICanLib130745_0253
Subsystem: Folate Metabolism

1. L-allo-Threonine Aldolase
   L-Allo-threonine -> Acetaldehyde + Glycine  (cytosol)
   Genes: VBICanLib130745_0377
Subsystem: Threonine and Lysine Metabolism

1. Iron transporter
   Iron [extracellular space] <-> Iron [periplasm]
   Genes: (VBICanLib130745_0850 and VBICanLib130745_0673) or (VBICanLib130745_0850)
2. Iron transporter
   Iron [periplasm] <-> Iron [cytosol]
   Genes: VBICanLib130745_0673 and VBICanLib130745_0850
Subsystem: iron metabolism

1. Seryl-tRNA synthetase (selenocystein), EC 6.1.1.11
   ATP + L-Serine + TRNA(SeCys) -> AMP + Diphosphate + L-Seryl-tRNA(Sec)  (cytosol)
   Genes: VBICanLib130745_0564
Subsystem: tRNA Charging

1. Tyrosyl-tRNA synthetase, EC 6.1.1.1
   ATP + L-Tyrosine + TRNA(Tyr) -> AMP + Diphosphate + L-Tyrosyl-tRNA(Tyr)  (cytosol)
   Genes: VBICanLib130745_0886
Subsystem: tRNA charging